One subsystem of rk_C_griseus (natJimenez/eukaryo_methods), a genome-scale metabolic model of an organism or community that the file does not name: 13 reactions and 12 genes.
The model file names no subsystems; reactions are grouped by the subsystem or pathway that their identifiers have in BiGG, VMH, KEGG or MetaCyc, so a group may be only a fragment of its pathway.

1. L-tyrosine:2-oxoglutarate aminotransferase, EC 2.6.1.1, 2.6.1.5, 2.6.1.9, 2.6.1.57
   2-Oxoglutarate + L-Tyrosine <-> L-Glutamate + 3-(4-Hydroxyphenyl)pyruvate  (system)
   Genes: EGW01755.1 or EGV99305.1 or EGV94637.1 or EGW04128.1
   Rhea 15096; KEGG R00734
   Note: Included by getKEGGModelForOrganism (using HMMs)

2. 4-Hydroxyphenylpyruvate:oxygen oxidoreductase (hydroxylating,decarboxylating), EC 1.13.11.27
   Oxygen + 3-(4-Hydroxyphenyl)pyruvate <-> CO2 + Homogentisate  (system)
   Genes: EGW07470.1
   Rhea 16192; KEGG R02521
   Note: Included by getKEGGModelForOrganism (using HMMs)

3. 4-Coumarate:CoA ligase (AMP-forming), EC 6.2.1.12
   ATP + CoA + 4-Coumarate <-> Diphosphate + AMP + p-Coumaroyl-CoA  (system)
   Genes: EGW08282.1
   Rhea 19644; KEGG R01616
   Note: Included by getKEGGModelForOrganism (using HMMs)

4. NADH:phylloquinone oxidoreductase, EC 1.6.5.2
   NADH + H+ + Phylloquinone <-> NAD+ + Phylloquinol  (system)
   Genes: EGW04761.1 or EGW15137.1
   KEGG R03816
   Note: Included by getKEGGModelForOrganism (using HMMs)

5. peptidyl-glutamate 4-carboxylase (2-methyl-3-phytyl-1,4-naphthoquinone-epoxidizing), EC 4.1.1.90
   H2O + Vitamin K1 epoxide + Gla protein <-> Oxygen + CO2 + Phylloquinol + Gla protein precursor  (system)
   Genes: EGV93194.1
   Rhea 45143; KEGG R05144
   Note: Included by getKEGGModelForOrganism (using HMMs)

6. peptidyl-glutamate 4-carboxylase (menaquinone-epoxidizing), EC 4.1.1.90
   H2O + Gla protein + 2,3-Epoxymenaquinone <-> Oxygen + CO2 + Menaquinol + Gla protein precursor  (system)
   Genes: EGV93194.1
   KEGG R09991
   Note: Included by getKEGGModelForOrganism (using HMMs)

7. NADH:menaquinone oxidoreductase, EC 1.6.5.2
   NADH + H+ + Menaquinone <-> NAD+ + Menaquinol  (system)
   Genes: EGW04761.1 or EGW15137.1
   KEGG R02964
   Note: Included by getKEGGModelForOrganism (using HMMs)

8. S-adenosyl-L-methionine:3-hexaprenyl-4,5-dihydroxylate O-methyltransferase, EC 2.1.1.114
   S-Adenosyl-L-methionine + 3-Hexaprenyl-4,5-dihydroxybenzoate <-> S-Adenosyl-L-homocysteine + H+ + 3-Hexaprenyl-4-hydroxy-5-methoxybenzoate  (system)
   Genes: EGV98791.1
   Rhea 14124; KEGG R04711
   Note: Included by getKEGGModelForOrganism (using HMMs)

9. all-trans-hexaprenyl diphosphate:4-hydroxybenzoate hexaprenyltransferase, EC 2.5.1.39
   4-Hydroxybenzoate + all-trans-Hexaprenyl diphosphate <-> Diphosphate + 3-Hexaprenyl-4-hydroxybenzoate  (system)
   Genes: EGV98913.1
   Rhea 44559; KEGG R05616
   Note: Included by getKEGGModelForOrganism (using HMMs)

10. solanesyl-diphosphate:4-hydroxybenzoate nonaprenyltransferase, EC 2.5.1.39
   4-Hydroxybenzoate + all-trans-Nonaprenyl diphosphate <-> Diphosphate + 3-Nonaprenyl-4-hydroxybenzoate  (system)
   Genes: EGV98913.1
   Rhea 17712; KEGG R07273
   Note: Included by getKEGGModelForOrganism (using HMMs)

11. MNXR109602
   2-Succinylbenzoyl-CoA -> CoA + Spirodilactone  (system)
   KEGG R05455
   Note: Included by getKEGGModelForOrganism (using HMMs). Spontaneous reaction

12. phylloquinone:oxidized-dithiothreitol oxidoreductase, EC 1.17.4.4
   H2O + Oxidized dithiothreitol + Phylloquinone <-> Dithiothreitol + Vitamin K1 epoxide  (system)
   Genes: EGW03244.1
   Rhea 13820; KEGG R03511
   Note: Included by getKEGGModelForOrganism (using HMMs)

13. menaquinone:oxidized-dithiothreitol oxidoreductase, EC 1.17.4.4
   Dithiothreitol + 2,3-Epoxymenaquinone <-> H2O + Menaquinone + Oxidized dithiothreitol  (system)
   Genes: EGW03244.1
   KEGG R09992
   Note: Included by getKEGGModelForOrganism (using HMMs)

Genes: EGW01755.1, EGV99305.1, EGV94637.1, EGW04128.1, EGW08282.1, EGW07470.1, EGW04761.1, EGW15137.1, EGW03244.1, EGV98791.1, EGV93194.1, EGV98913.1

Subsystem: Ubiquinone and other terpenoid-quinone biosynthesis